161879.0 (lanl/friendlyNets): Fatty acid elongation
Organism: Corynebacterium kroppenstedtii
13 reactions and 8 genes.
The model file names no subsystems; reactions are grouped by the subsystem or pathway that their identifiers have in BiGG, VMH, KEGG or MetaCyc, so a group may be only a fragment of its pathway.

1. Hexanoyl-CoA:acetyl-CoA C-acyltransferase (rxn03248_c0), EC 2.3.1.16
   Hexanoyl-CoA + Acetyl-CoA ⇌ 3-Oxooctanoyl-CoA + CoA  (cytosol)
   Genes: QRQ64759.1 or QRQ65092.1 or QRQ65312.1

2. (S)-Hydroxydecanoyl-CoA hydro-lyase (rxn03245_c0), EC 4.2.1.17, 4.2.1.74
   (S)-Hydroxydecanoyl-CoA ⇌ (2E)-Decenoyl-CoA + H2O  (cytosol)
   Genes: QRQ65872.1 or QRQ65878.1 or QRQ65017.1

3. (S)-3-Hydroxydodecanoyl-CoA hydro-lyase (rxn02911_c0), EC 4.2.1.17, 4.2.1.74
   (S)-3-Hydroxydodecanoyl-CoA ⇌ H2O + (2E)-Dodecenoyl-CoA  (cytosol)
   Genes: QRQ65872.1 or QRQ65878.1 or QRQ65017.1

4. (S)-3-Hydroxyhexadecanoyl-CoA hydro-lyase (rxn03240_c0), EC 4.2.1.17, 4.2.1.74
   (S)-3-Hydroxyhexadecanoyl-CoA ⇌ (2E)-Hexadecenoyl-CoA + H2O  (cytosol)
   Genes: QRQ65872.1 or QRQ65878.1 or QRQ65017.1

5. Octanoyl-CoA:acetyl-CoA C-acyltransferase (rxn02680_c0), EC 2.3.1.16
   Acetyl-CoA + Octanoyl-CoA ⇌ 3-Oxodecanoyl-CoA + CoA  (cytosol)
   Genes: QRQ64759.1 or QRQ65092.1 or QRQ65312.1 or QRQ64759.1 or QRQ65092.1 or QRQ65312.1

6. myristoyl-CoA:acetylCoA C-myristoyltransferase (rxn02804_c0), EC 2.3.1.155, 2.3.1.16
   Myristoyl-CoA + Acetyl-CoA ⇌ 3-Oxopalmitoyl-CoA + CoA  (cytosol)
   Genes: QRQ64759.1 or QRQ65092.1 or QRQ65312.1

7. (S)-Hydroxyoctanoyl-CoA hydro-lyase (rxn03247_c0), EC 4.2.1.17, 4.2.1.74
   (S)-Hydroxyoctanoyl-CoA ⇌ H2O + (2E)-Octenoyl-CoA  (cytosol)
   Genes: QRQ65872.1 or QRQ65878.1 or QRQ65017.1

8. Decanoyl-CoA:acetyl-CoA C-acyltransferase (rxn03243_c0), EC 2.3.1.16
   Acetyl-CoA + Decanoyl-CoA ⇌ 3-Oxododecanoyl-CoA + CoA  (cytosol)
   Genes: QRQ64759.1 or QRQ65092.1 or QRQ65312.1 or QRQ64759.1 or QRQ65092.1 or QRQ65312.1

9. (S)-Hydroxyhexanoyl-CoA:NAD+ oxidoreductase (rxn03249_c0), EC 1.1.1.211, 1.1.1.35
   (S)-Hydroxyhexanoyl-CoA + NAD ⇌ 3-Oxohexanoyl-CoA + NADH + H+  (cytosol)
   Genes: QRQ65313.1 or QRQ64346.1

10. butanoyl-CoA:acetyl-CoA C-butanoyltransferase (rxn00874_c0), EC 2.3.1.16, 2.3.1.9
   Acetyl-CoA + Butyryl-CoA ⇌ CoA + 3-Oxohexanoyl-CoA  (cytosol)
   Genes: QRQ64759.1 or QRQ65092.1 or QRQ65312.1 or QRQ65092.1 or QRQ65312.1

11. (S)-3-Hydroxytetradecanoyl-CoA hydro-lyase (rxn03241_c0), EC 4.2.1.17, 4.2.1.74
   (S)-3-Hydroxytetradecanoyl-CoA ⇌ H2O + (2E)-Tetradecenoyl-CoA  (cytosol)
   Genes: QRQ65872.1 or QRQ65878.1 or QRQ65017.1

12. (S)-Hydroxyhexanoyl-CoA hydro-lyase (rxn03250_c0), EC 4.2.1.-, 4.2.1.17, 4.2.1.74
   (S)-Hydroxyhexanoyl-CoA ⇌ H2O + (2E)-Hexenoyl-CoA  (cytosol)
   Genes: QRQ65872.1 or QRQ65878.1 or QRQ65017.1

13. Lauroyl-CoA:acetyl-CoA C-acyltransferase (rxn06510_c0), EC 2.3.1.16
   Acetyl-CoA + Lauroyl-CoA ⇌ 3-Oxotetradecanoyl-CoA + CoA  (cytosol)
   Genes: QRQ64759.1 or QRQ65092.1 or QRQ65312.1 or QRQ64759.1 or QRQ65092.1 or QRQ65312.1

Genes: QRQ64759.1, QRQ65092.1, QRQ65312.1, QRQ65872.1, QRQ65878.1, QRQ65017.1, QRQ65313.1, QRQ64346.1